Pentose phosphate pathway in Blautia nov ERR2230136
Subsystem of AGORA2 Blautia nov ERR2230136, a genome-scale metabolic model of Blautia nov ERR2230136, version 2.01. It holds 16 reactions and 24 genes.

reaction | equation | compartment | EC | gene rule | PMID
Deoxyribokinase | ATP + 2-deoxy-D-ribose => 2-deoxy-D-ribose 5-phosphate(2-) + ADP + H+ | cytosol | 2.7.1.15 | ERR2230136.contigs.RAST.CDS.3516 or ERR2230136.contigs.RAST.CDS.2809 | -
2-Deoxy-D-Ribose 1-Phosphate 1, 5-Phosphomutase Ec:5.4.2.7 | 2-Deoxy-D-ribose 1-phosphate <=> 2-deoxy-D-ribose 5-phosphate(2-) | cytosol | 5.4.2.7 | ERR2230136.contigs.RAST.CDS.376 | -
6-Phosphogluconolactonase | 6-phospho-D-glucono-1,5-lactone + H2O => 6-Phospho-D-gluconate + H+ | cytosol | 3.1.1.31 | ERR2230136.contigs.RAST.CDS.2057 | -
Phosphopentomutase | alpha-D-Ribose 1-phosphate <=> alpha-D-Ribose 5-phosphate | cytosol | 5.4.2.-, 5.4.2.2, 5.4.2.7 | ERR2230136.contigs.RAST.CDS.376 | -
Phosphoribosylpyrophosphate Synthetase | ATP + alpha-D-Ribose 5-phosphate <=> AMP + H+ + 5-Phospho-alpha-D-ribose 1-diphosphate | cytosol | 2.7.6.1 | ERR2230136.contigs.RAST.CDS.1186 or ERR2230136.contigs.RAST.CDS.439 | -
Ribose-5-Phosphate Isomerase | alpha-D-Ribose 5-phosphate <=> D-ribulose 5-phosphate(2-) | cytosol | 5.3.1.6 | ERR2230136.contigs.RAST.CDS.1694 or ERR2230136.contigs.RAST.CDS.3508 or ERR2230136.contigs.RAST.CDS.1861 | -
Ribulose 5-Phosphate 3-Epimerase | D-ribulose 5-phosphate(2-) <=> D-xylulose 5-phosphate(2-) | cytosol | 5.1.3.1 | ERR2230136.contigs.RAST.CDS.2287 or ERR2230136.contigs.RAST.CDS.3517 | -
Transketolase | alpha-D-Ribose 5-phosphate + D-xylulose 5-phosphate(2-) <=> Glyceraldehyde 3-phosphate + Sedoheptulose 7-phosphate | cytosol | 2.2.1.1 | ERR2230136.contigs.RAST.CDS.1251 or ERR2230136.contigs.RAST.CDS.1250 | -
Transaldolase | Glyceraldehyde 3-phosphate + Sedoheptulose 7-phosphate <=> D-Erythrose 4-phosphate + D-Fructose 6-phosphate | cytosol | 2.2.1.2 | ERR2230136.contigs.RAST.CDS.1249 | -
Sedoheptulose 1,7-bisphosphate D-glyceraldehyde-3-phosphate-lyase | Sedoheptulose 1,7-bisphosphate <=> Dihydroxyacetone phosphate + D-Erythrose 4-phosphate | cytosol | 4.1.2.13 | ERR2230136.contigs.RAST.CDS.2397 or ERR2230136.contigs.RAST.CDS.1771 | -
Transketolase | D-Erythrose 4-phosphate + D-xylulose 5-phosphate(2-) <=> D-Fructose 6-phosphate + Glyceraldehyde 3-phosphate | cytosol | 2.2.1.1 | ERR2230136.contigs.RAST.CDS.1251 or ERR2230136.contigs.RAST.CDS.1250 | -
ATPSedoheptulose 7-phosphate 1-phosphotransferase | ATP + Sedoheptulose 7-phosphate => ADP + H+ + Sedoheptulose 1,7-bisphosphate | cytosol | 2.7.1.11 | ERR2230136.contigs.RAST.CDS.1778 or ERR2230136.contigs.RAST.CDS.1300 or ERR2230136.contigs.RAST.CDS.2833 or ERR2230136.contigs.RAST.CDS.1244 | -
Ribokinase | ATP + D-ribose => ADP + H+ + alpha-D-Ribose 5-phosphate | cytosol | 2.7.1.15 | ERR2230136.contigs.RAST.CDS.3516 or ERR2230136.contigs.RAST.CDS.2809 | -
D-Ribulokinase | ATP + D-ribulose => ADP + H+ + D-ribulose 5-phosphate(2-) | cytosol | 2.7.1.47 | ERR2230136.contigs.RAST.CDS.3443 | -
L-ribulokinase (L-ribulose) | ATP + L-Ribulose => ADP + H+ + L-Ribulose 5-phosphate | cytosol | 2.7.1.16 | ERR2230136.contigs.RAST.CDS.3443 | -
Xylulokinase | ATP + D-xylulose => ADP + H+ + D-xylulose 5-phosphate(2-) | cytosol | 2.7.1.17 | ERR2230136.contigs.RAST.CDS.2399 or ERR2230136.contigs.RAST.CDS.1481 or ERR2230136.contigs.RAST.CDS.3192 | -